One subsystem of phaeogem Thalassiosira pseudonana, a genome-scale metabolic model of Thalassiosira pseudonana: 3 reactions and 3 genes.

- D-myo-inositol (1,3,4)-trisphosphate + ATP -> H+ + D-myo-inositol (1,3,4,6)-tetrakisphosphate + ADP in the cytosol. ATP:1D-myo-inositol-1,3,4-trisphosphate 6-phosphotransferase, encoded by (THAPSDRAFT_261937) or (THAPSDRAFT_264885) or (THAPSDRAFT_8726).
- D-myo-inositol (1,3,4,6)-tetrakisphosphate + ATP -> H+ + D-myo-inositol 1,3,4,5,6-pentakisphosphate + ADP in the cytosol. ATP:1D-myo-inositol-1,3,4,6-tetrakisphosphate 5-phosphotransferase, encoded by THAPSDRAFT_8726.
- D-myo-inositol (3,4,5,6)-tetrakisphosphate + ATP <-> H+ + D-myo-inositol 1,3,4,5,6-pentakisphosphate + ADP in the cytosol. ATP:1D-myo-inositol-3,4,5,6-tetrakisphosphate 1-phosphotransferase, encoded by THAPSDRAFT_261937.

Genes: THAPSDRAFT_261937, THAPSDRAFT_264885, THAPSDRAFT_8726

Subsystem: D-myo-inositol (3,4,5,6)-tetrakisphosphate biosynthesis